A KEGG organism pathway
Organism: Enterococcus faecium ATCC 8459 = NRRL B-2354 (Prokaryotes > Bacteria > Bacilli > Enterococcus)
Genes are placed on KEGG's reference pathway by orthology. The organism may not use every step.

## Reactions
* Catechol => 2-Hydroxymuconate semialdehyde. Catechol + Oxygen <=> 2-Hydroxymuconate semialdehyde (R00816, EC 1.13.11.2). Catalysed by catechol 2,3-dioxygenase: M7W_2338.
* 2-Hydroxymuconate <=> gamma-Oxalocrotonate (R03966, EC 5.3.2.6). Catalysed by 4-oxalocrotonate tautomerase: M7W_1466.
* 2-Carboxy-2,5-dihydro-5-oxofuran-2-acetate <=> 2-Oxo-2,3-dihydrofuran-5-acetate. 2-Carboxy-2,5-dihydro-5-oxofuran-2-acetate <=> 2-Oxo-2,3-dihydrofuran-5-acetate + CO2 (R03470, EC 4.1.1.44). Catalysed by 4-carboxymuconolactone decarboxylase: M7W_1151.
* 3-Sulfocatechol => 2-Hydroxymuconate. 3-Sulfocatechol + Oxygen + H2O <=> 2-Hydroxymuconate + Sulfite (R07795, EC 1.13.11.2). Catalysed by catechol 2,3-dioxygenase: M7W_2338.

Name of this pathway: Benzoate degradation - Enterococcus faecium ATCC 8459 = NRRL B-2354
KEGG pathway efm00362
Class: Metabolism > Xenobiotics biodegradation and metabolism
